ROS detoxification in Homo sapiens
Subsystem of Generic genome-scale metabolic model of Homo sapiens (lalith747/se23ucab012-imat-metabolic-pipeline), a genome-scale metabolic model of Homo sapiens. It holds 10 reactions and 4 genes.

- 2 H+ + 2 O2- -> H2O2 + O2 in the cytosol. superoxide:superoxide oxidoreductase (EC 1.15.1.1), encoded by SOD3 or SOD2 or SOD1. PMID 17603022, 6240978, 7876265.
- 2 H2O2 -> 2 H2O + O2 in the cytosol. hydrogen-peroxide:hydrogen-peroxide oxidoreductase (EC 1.11.1.6), encoded by CAT. PMID 12054464, 1657986.
- 2 H2O2 -> 2 H2O + O2 in the mitochondria. hydrogen-peroxide:hydrogen-peroxide oxidoreductase (EC 1.11.1.6), encoded by CAT. PMID 12054464, 1657986.
- bilirubin + bilirubin-bisglucuronoside -> 2 bilirubin-monoglucuronoside in the endoplasmic reticulum. bilirubin-glucuronoside:bilirubin-glucuronoside D-glucuronosyltransferase, no gene assigned.
- hydroxide <-> hydroxyl radical in the cytosol. hydroxide to hydroxyl radical conversion, no gene assigned.
- 2 H+ + 2 O2- -> H2O2 + O2 in the extracellular. superoxide:superoxide oxidoreductase (EC 1.15.1.1), encoded by SOD3.
- 2 H+ + 2 O2- -> H2O2 + O2 in the mitochondria. superoxide:superoxide oxidoreductase (EC 1.15.1.1), encoded by SOD2.
- 2 H+ + 2 O2- -> H2O2 + O2 in the nucleus. superoxide:superoxide oxidoreductase (EC 1.15.1.1), encoded by SOD1.
- 2 H+ + 2 O2- -> H2O2 + O2 in the peroxisome. superoxide:superoxide oxidoreductase (EC 1.15.1.1), encoded by SOD1.
- 2 H2O2 -> 2 H2O + O2 in the endoplasmic reticulum. Catalase, no gene assigned.